One subsystem of Path2Models BMID000000140615, a genome-scale metabolic model of Nitrosospira multiformis (strain ATCC 25196 / NCIMB 11849): 12 reactions and 12 genes.
The model assigns no subsystems; reactions are grouped by the KEGG pathway of their KEGG reaction, so a group may be only a fragment of its pathway. Arrows are two-way because the pipeline did not curate directions.

reaction | equation | compartment | EC | gene rule | PMID
CDP-diacylglycerol:L-serine 3-phosphatidyltransferase | H(+) + CMP + 3-sn-phosphatidyl-L-serine <=> a CDP-diacylglycerol + L-serine | intracellular | 2.7.8.8 | Nmul_A0470 | -
CTP:phosphatidate cytidyltransferase | H(+) + diphosphate(3-) + a CDP-diacylglycerol <=> H(+) + a 1,2-diacylglycerol-3-phosphate + CTP(3-) | intracellular | 2.7.7.41 | Nmul_A0662 | -
acyl-CoA:1-acyl-sn-glycerol-3-phosphate 2-O-acyltransferase | a 1,2-diacylglycerol-3-phosphate + CoA <=> 1-acyl-sn-glycerol 3-phosphate + acyl-CoA | intracellular | 2.3.1.51 | Nmul_A0207 or Nmul_A0548 | -
acyl-CoA:sn-glycerol-3-phosphate 1-O-acyltransferase | CoA + 1-acyl-sn-glycerol 3-phosphate <=> acyl-CoA + sn-glycerol 3-phosphate(2-) | intracellular | 2.3.1.15 | Nmul_A1071 or Nmul_A2062 | -
sn-Glycero-3-phosphoethanolamine glycerophosphohydrolase | H2O + sn-glycero-3-phosphoethanolamine zwitterion <=> H(+) + ethanolamine + sn-glycerol 3-phosphate(2-) | intracellular | 3.1.4.2, 3.1.4.46 | Nmul_A2091 or Nmul_A2571 | -
L-1-phosphatidylethanolamine:L-serine phosphatidyltransferase | ethanolamine + 3-sn-phosphatidyl-L-serine <=> sn-glycero-3-phosphoethanolamine zwitterion + L-serine | intracellular | 2.7.8.29 | Nmul_A0681 | -
Phsophatidyl-L-serine carboxy-lyase | H(+) + 3-sn-phosphatidyl-L-serine <=> CO(2) + sn-glycero-3-phosphoethanolamine zwitterion | intracellular | 4.1.1.65 | Nmul_A0681 | -
sn-Glycerol-3-phosphate:NAD+ 2-oxidoreductase | H(+) + NADH(2-) + glycerone phosphate <=> sn-glycerol 3-phosphate(2-) + NAD(+) | intracellular | 1.1.1.261, 1.1.1.8, 1.1.1.94 | Nmul_A1126 | -
sn-Glycerol-3-phosphate:NADP+ 2-oxidoreductase | H(+) + NADPH + glycerone phosphate <=> NADP(+) + sn-glycerol 3-phosphate(2-) | intracellular | 1.1.1.261, 1.1.1.94 | Nmul_A1126 | -
Phosphatidylglycerophosphate phosphohydrolase | H2O + 3-(3-sn-phosphatidyl)-sn-glycerol 1-phosphate <=> sn-glycerol 3-phosphate(2-) + phosphate | intracellular | 3.1.3.27 | Nmul_A0014 | -
sn-Glycero-3-phosphocholine glycerophosphohydrolase | H2O + L-alpha-glycerophosphocholine <=> H(+) + sn-glycerol 3-phosphate(2-) + choline | intracellular | 3.1.4.2, 3.1.4.46 | Nmul_A2091 or Nmul_A2571 | -
CDP-diacylglycerol:sn-glycerol-3-phosphate 3-phosphatidyltransferase | H(+) + CMP + 3-(3-sn-phosphatidyl)-sn-glycerol 1-phosphate <=> a CDP-diacylglycerol + sn-glycerol 3-phosphate(2-) | intracellular | 2.7.8.5 | Nmul_A1272 | -

Genes: Nmul_A0470, Nmul_A0207, Nmul_A0548, Nmul_A1071, Nmul_A2062, Nmul_A2091, Nmul_A2571, Nmul_A1126, Nmul_A0014, Nmul_A0662, Nmul_A0681, Nmul_A1272

Subsystem: Glycerophospholipid metabolism